Organism: Homo sapiens
Category: Metabolic

## Steps
1. NADH + Dihydroxyacetone phosphate + Hydrogen Ion => NAD + Glycerol 3-phosphate; enzyme: Glycerol-3-phosphate dehydrogenase [NAD(+)], cytoplasmic (GPD1)
2. Pentadecanoyl-CoA + Glycerol 3-phosphate => Coenzyme A + LPA(15:0/0:0); enzyme: Glycerol-3-phosphate acyltransferase 1, mitochondrial (GPAM)
3. LPA(15:0/0:0) + Palmitoleyl-CoA => Coenzyme A + PA(15:0/16:1(9Z)); enzyme: 1-acyl-sn-glycerol-3-phosphate acyltransferase alpha (AGPAT1)
4. Water + PA(15:0/16:1(9Z)) => DG(15:0/16:1(9Z)/0:0) + Phosphate; enzyme: Phosphatidate phosphatase LPIN1 (LPIN1)
5. DG(15:0/16:1(9Z)/0:0) + Meadoyl-CoA => Coenzyme A + TG(15:0/16:1(9Z)/20:3(5Z,8Z,11Z)); enzyme: Diacylglycerol O-acyltransferase 1 (DGAT1)

## Linked pathways
Glycolysis via Dihydroxyacetone phosphate

## Proteins
Glycerol-3-phosphate acyltransferase 1, mitochondrial (GPAM, Q9HCL2); Glycerol-3-phosphate dehydrogenase [NAD(+)], cytoplasmic (GPD1, P21695); 1-acyl-sn-glycerol-3-phosphate acyltransferase alpha (AGPAT1, Q99943); Diacylglycerol O-acyltransferase 1 (DGAT1, O75907); Phosphatidate phosphatase LPIN1 (LPIN1, Q14693)

## Metabolites
Coenzyme A; DG(15:0/16:1(9Z)/0:0); Dihydroxyacetone phosphate; Glycerol 3-phosphate; Hydrogen Ion; LPA(15:0/0:0); Meadoyl-CoA; NAD; NADH; PA(15:0/16:1(9Z)); Palmitoleyl-CoA; Pentadecanoyl-CoA; Phosphate; TG(15:0/16:1(9Z)/20:3(5Z,8Z,11Z)); Water

## Description
A triglyceride (TG, triacylglycerol, TAG, or triacylglyceride) is an ester derived from glycerol and three fatty acids. Triglycerides are the main constituents of body fat in humans and other animals, as well as vegetable fat. They are also present in the blood to enable the bidirectional transference of adipose fat and blood glucose from the liver, and are a major component of human skin oils. (Wikipedia) De novo biosynthesis of triglycerides is also known as the phosphatidic acid pathway, and it is mainly associated with the liver and adipose tissue. All membrane-localized enzymes are coloured dark green in the image. First, dihydroxyacetone phosphate (or glycerone phosphate) from glycolysis is used by the cytosolic enzyme glycerol-3-phosphate dehydrogenase [NAD(+)] to synthesize sn-glycerol 3-phosphate. Second, the mitochondrial outer membrane enzyme glycerol-3-phosphate acyltransferase esterifies an acyl-group to the sn-1 position of sn-glycerol 3-phosphate to form 1-acyl-sn-glycerol 3-phosphate (lysophosphatidic acid or LPA). The next three steps are localized to the endoplasmic reticulum membrane. The enzyme 1-acyl-sn-glycerol-3-phosphate acyltransferase converts LPA into phosphatidic acid (1,2-diacyl-sn-glycerol 3-phosphate) by esterifying an acyl-group to the sn-2 position of the glycerol backbone. Next, magnesium-dependent phosphatidate phosphatase catalyzes the conversion of phosphatidic acid into diacylglycerol. Last, the enzyme diacylglycerol O-acyltransferase synthesizes triacylglycerol from diacylglycerol and a fatty acyl-CoA.

## References
PMID 18238778, PMID 21873652, PMID 16214399, PMID 8944226, PMID 24549054, PMID 7772607, PMID 14702039, PMID 17974005

Pathway: De Novo Triacylglycerol Biosynthesis TG(15:0/16:1(9Z)/20:3(5Z,8Z,11Z)) (SMP0017138, PW018013)